BiGGr 300267_13: Reactions with no subsystem
Organism: Shigella dysenteriae Sd197 (genome 300267.13)
18 reactions and 39 genes.

reaction | equation | compartment | EC | gene rule | PMID
__Ecoli_panGEMs__R08991: cyclic bis(3'->5')diguanylate 3'-guanylylhydrolase | Ecoli_panGEMs__C16463 + water -> pGpG(3-) | cytosol | - | (((((((((((FGGLJMMG_01874 and FGGLJMMG_02148) and FGGLJMMG_02149) and FGGLJMMG_00960) and FGGLJMMG_02847) and FGGLJMMG_02848) and FGGLJMMG_02849) and FGGLJMMG_04943) and FGGLJMMG_00424) and FGGLJMMG_00497) and FGGLJMMG_01468) and FGGLJMMG_01469) and FGGLJMMG_02959 | -
__Ecoli_panGEMs__R00601: S-adenosyl-L-methionine:tRNA 5-(aminomethyl)-2-thiouridylate N-methyltransferase | Ecoli_panGEMs__C11478 + (S)-S-adenosyl-L-methionine -> Ecoli_panGEMs__C04728 + S-adenosyl-L-homocysteine zwitterion | cytosol | - | FGGLJMMG_02765 | -
__Ecoli_panGEMs__R10002: 6-carboxy-5,6,7,8-tetrahydropterin ammonia-lyase | Ecoli_panGEMs__cph4 -> Ecoli_panGEMs__nh4 + 7-carboxylato-7-deazaguanine | cytosol | - | FGGLJMMG_03269 | -
__Ecoli_panGEMs__R12635: N4-acetylcytidine amidohydrolase | Ecoli_panGEMs__C22293 + water -> acetate + cytidine | cytosol | - | FGGLJMMG_03478 | -
__Ecoli_panGEMs__R04273: peptidylproline cis-trans-isomerase | Ecoli_panGEMs__C03798 -> Ecoli_panGEMs__C03633 | cytosol | - | ((((FGGLJMMG_03818 and FGGLJMMG_03836) and FGGLJMMG_04311) and FGGLJMMG_04760) and FGGLJMMG_00047) and FGGLJMMG_00294 | -
__Ecoli_panGEMs__R00693: acetyl-CoA:L-phenylalanine N-acetyltransferase | acetyl-CoA(4-) + L-phenylalanine zwitterion -> Ecoli_panGEMs__C03519 + coenzyme A(4-) | cytosol | - | FGGLJMMG_03911 | -
__Ecoli_panGEMs__R08224: selenophosphate:O-phospho-L-seryl-tRNASec selenium transferase | Ecoli_panGEMs__C16638 + Selenophosphate + water -> Ecoli_panGEMs__sectrna + 2 hydrogenphosphate | cytosol | - | FGGLJMMG_04571 | -
__Ecoli_panGEMs__R11202: [Wnt]-O-(9Z)-hexadec-9-enoyl-L-serine acylhydrolase | Ecoli_panGEMs__C21171 + water -> Ecoli_panGEMs__C08362 + Ecoli_panGEMs__C21172 | cytosol | - | FGGLJMMG_04740 and FGGLJMMG_00662 | -
__Ecoli_panGEMs__R02030: CDP-diacylglycerol:phosphatidylglycerol diacylglycerolphosphotransferase (CMP-forming) | Ecoli_panGEMs__cdpdag_cho + Ecoli_panGEMs__pglyc_cho -> Ecoli_panGEMs__clpn_cho + cytidine 5'-monophosphate(2-) | cytosol | - | FGGLJMMG_02528 | -
GAPD:2: glyceraldehyde-3-phosphate dehydrogenase | glyceraldehyde 3-phosphate(2-) + NAD(1-) + hydrogenphosphate <-> 3-phosphonato-D-glyceroyl phosphate(4-) + hydron + NADH(2-) | cytosol | - | FGGLJMMG_01922 and FGGLJMMG_01923 | -
__Ecoli_panGEMs__R10463: ATP:L-threonyl,HCO3- adenylyltransferase | Ecoli_panGEMs__h2co3 + ATP(4-) + hydron + L-threonine zwitterion -> Ecoli_panGEMs__C20641 + water + diphosphate(3-) | cytosol | - | FGGLJMMG_03767 | -
__Ecoli_panGEMs__R10648: L-threonylcarbamoyladenylate:adenine37 in tRNA N6-L-threonylcarbamoyltransferase | Ecoli_panGEMs__C17324 + Ecoli_panGEMs__C20641 -> Ecoli_panGEMs__C20751 + adenosine 5'-monophosphate(2-) | cytosol | - | FGGLJMMG_03549 | -
__Ecoli_panGEMs__R02560: trimethylamine:cytochrome c oxidoreductase | 2 Ecoli_panGEMs__ficytc + water + trimethylammonium <-> 2 Ecoli_panGEMs__focytcc553 + 2 hydron + trimethylamine N-oxide | cytosol | - | (FGGLJMMG_01034 and FGGLJMMG_01035) and FGGLJMMG_01036 | -
__Ecoli_panGEMs__GGCLUT2: glutathione gamma-glutamyl cyclotransferase (5-oxo-L-proline producing) | glutathionate(1-) -> Ecoli_panGEMs__5oxpro + L-cysteinylglycine zwitterion | cytosol | - | FGGLJMMG_01370 | -
__Ecoli_panGEMs__R05790: 2-O-(alpha-D-mannosyl)-3-phosphoglycerate phosphohydrolase | Ecoli_panGEMs__C11516 + water -> Ecoli_panGEMs__manglyc + hydrogenphosphate | cytosol | - | FGGLJMMG_01125 | -
__Ecoli_panGEMs__DOLPMT: GDP-mannose:dolichyl-phosphate beta-D-mannosyltransferase | Ecoli_panGEMs__C00110 + GDP-alpha-D-mannose(2-) -> Ecoli_panGEMs__dolmanp + GDP(3-) | cytosol | - | FGGLJMMG_02688 | -
__Ecoli_panGEMs__R01797: CDP-diacylglycerol phosphatidylhydrolase | Ecoli_panGEMs__cdpdag_cho + water -> Ecoli_panGEMs__pa_EC + cytidine 5'-monophosphate(2-) | cytosol | - | FGGLJMMG_04158 | -
__Ecoli_panGEMs__R09958: (S)-ethylmalonyl-CoA carboxy-lyase (butanoyl-CoA-forming) | Ecoli_panGEMs__C18026 -> Ecoli_panGEMs__co2 + butyryl-CoA(4-) | cytosol | - | FGGLJMMG_03456 | -